One subsystem of EMBL GEMs Lactobacillus plantarum WCFS1, a genome-scale metabolic model of Lactobacillus plantarum WCFS1: 3 reactions and 3 genes.
The model file names no subsystems; reactions are grouped by the subsystem or pathway that their identifiers have in BiGG, VMH, KEGG or MetaCyc, so a group may be only a fragment of its pathway.

1. Adenylate kinase (Inorganic triphosphate), EC 2.7.4.3
   AMP + Inorganic triphosphate <-> ADP + Diphosphate  (cytosol)
   Genes: YP_004888979.1

2. CMP deaminase, EC 3.5.4.12
   CMP + H+ + H2O -> Ammonium + UMP  (cytosol)
   Genes: YP_004889877.1

3. CTP synthase  NH3, EC 6.3.4.2
   ATP + Ammonium + UTP -> ADP + CTP + 2 H+ + Phosphate  (cytosol)
   Genes: YP_004888492.1

Subsystem: Nucleotide Metabolism